Cardiolipin Biosynthesis CL(i-13:0/18:2(9Z,11Z)/i-22:0/a-25:0)[rac] (SMP0354164)

Organism: Homo sapiens
Category: Metabolite Pathway / Metabolic

Reactions among these elements
1. Dihydroxyacetone phosphate + NADH => Glycerol 3-phosphate + NAD; catalyst: Glycerol-3-phosphate dehydrogenase [NAD(+)], cytoplasmic (GPD1)
2. Isotridecanoyl-CoA + Glycerol 3-phosphate => Coenzyme A + LysoPA(i-13:0/0:0); catalyst: Glycerol-3-phosphate acyltransferase (GPAM)
3. LysoPA(i-13:0/0:0) + (9Z,11Z)-Octadecadienoyl-CoA => PA(i-13:0/18:2(9Z,11Z)) + Coenzyme A; catalyst: 1-Acyl-sn-glycerol-3-phosphate acyltransferase epsilon (AGPAT5)
4. Cytidine triphosphate + PA(i-13:0/18:2(9Z,11Z)) => Pyrophosphate + CDP-DG(i-13:0/18:2(9Z,11Z)); catalyst: Phosphatidate cytidylyltransferase 2 (CDS2)
5. CDP-DG(i-13:0/18:2(9Z,11Z)) + Glycerol 3-phosphate => PGP(i-13:0/18:2(9Z,11Z)) + Cytidine monophosphate; catalyst: CDP-diacylglycerol--glycerol-3-phosphate 3-phosphatidyltransferase, mitochondrial (PGS1)

Proteins
Glycerol-3-phosphate dehydrogenase [NAD(+)], cytoplasmic (GPD1, P21695); 1-Acyl-sn-glycerol-3-phosphate acyltransferase epsilon (AGPAT5, Q9NUQ2); Phosphatidate cytidylyltransferase 2 (CDS2, O95674); CDP-diacylglycerol--glycerol-3-phosphate 3-phosphatidyltransferase, mitochondrial (PGS1, Q32NB8); Phosphatidylglycerophosphatase and protein-tyrosine phosphatase 1 (PTPMT1, Q8WUK0); Cardiolipin synthase (CRLS1, Q9UJA2); Glycerol-3-phosphate acyltransferase

Genes in the diagram
GPAM

Metabolites
(9Z,11Z)-Octadecadienoyl-CoA; CDP-DG(i-13:0/18:2(9Z,11Z)); CDP-DG(i-22:0/a-25:0); Coenzyme A; Cytidine monophosphate; Cytidine triphosphate; Dihydroxyacetone phosphate; Glycerol 3-phosphate; Hydrogen Ion; Isotridecanoyl-CoA; LysoPA(i-13:0/0:0); NAD; NADH; PA(i-13:0/18:2(9Z,11Z)); PG(16:0/16:0); PGP(i-13:0/18:2(9Z,11Z)); Phosphate; Pyrophosphate; Water

Description
Cardiolipin (CL) is an important component of the inner mitochondrial membrane where it constitutes about 20% of the total lipid composition. It is essential for the optimal function of numerous enzymes that are involved in mitochondrial energy metabolism (Wikipedia). Cardiolipin biosynthesis occurs mainly in the mitochondria, but there also exists an alternative synthesis route for CDP-diacylglycerol that takes place in the endoplasmic reticulum. This second route may supplement this pathway. All membrane-localized enzymes are coloured dark green in the image. First, dihydroxyacetone phosphate (or glycerone phosphate) from glycolysis is used by the cytosolic enzyme glycerol-3-phosphate dehydrogenase [NAD(+)] to synthesize sn-glycerol 3-phosphate. Second, the mitochondrial outer membrane enzyme glycerol-3-phosphate acyltransferase esterifies an acyl-group to the sn-1 position of sn-glycerol 3-phosphate to form 1-acyl-sn-glycerol 3-phosphate (lysophosphatidic acid or LPA). Third, the enzyme 1-acyl-sn-glycerol-3-phosphate acyltransferase converts LPA into phosphatidic acid (PA or 1,2-diacyl-sn-glycerol 3-phosphate) by esterifying an acyl-group to the sn-2 position of the glycerol backbone. PA is then transferred to the inner mitochondrial membrane to continue cardiolipin synthesis. Fourth, magnesium-dependent phosphatidate cytidylyltransferase catalyzes the conversion of PA into CDP-diacylglycerol. Fifth, CDP-diacylglycerol--glycerol-3-phosphate 3-phosphatidyltransferase synthesizes phosphatidylglycerophosphate (PGP). Sixth, phosphatidylglycerophosphatase and protein-tyrosine phosphatase dephosphorylates PGP to form phosphatidylglycerol (PG). Last, cardiolipin synthase catalyzes the synthesis of cardiolipin by transferring a phosphatidyl group from a second CDP-diacylglycerol to PG. It requires a divalent metal cation cofactor.

References
PMID 16678169, PMID 21173190, PMID 22409430, PMID 18238778, PMID 24549054, PMID 7772607, PMID 14702039, PMID 17974005